bin_169 (David-Lee86/min-com-choc): ethanol degradation II
Organism: an organism or community that the file does not name
3 reactions and 16 genes.

- ethanol + NAD+ <=> acetaldehyde + NADH + H+ in the cytosol. alcohol dehydrogenase (NAD+), encoded by (bin_169_contig76_5808_6932_-) or (bin_169_contig33_22323_23468_-) or (bin_169_contig23_8763_9803_-) or (bin_169_contig48_146723_147442_-) or (bin_169_contig70_28158_30836_-).
- acetaldehyde + H2O + NAD+ => acetate + NADH + 2 H+ in the cytosol. aldehyde dehydrogenase (NAD+), encoded by (bin_169_contig59_150983_151720_+) or (bin_169_contig59_151699_152448_+) or (bin_169_contig58_26553_28049_-) or (bin_169_contig74_7175_8647_-) or (bin_169_contig28_10947_12434_-) or (bin_169_contig19_6035_6304_+) or (bin_169_contig59_83261_84781_+) or (bin_169_contig19_4869_6035_+) or (bin_169_contig61_33217_34683_+).
- CoA + acetate + ATP <=> acetyl-CoA + diphosphate + AMP in the cytosol. Acetate:CoA ligase (AMP-forming), encoded by (bin_169_contig60_100839_101720_-) or (bin_169_contig60_99764_100900_-).